SRR9206302.asm1 (Gibbons-Lab/2021_microbiome_course_data): Xylan Metabolism
Organism: an organism or community that the file does not name
4 reactions and 2 genes.
The model file names no subsystems; reactions are grouped by the subsystem or pathway that their identifiers have in BiGG, VMH, KEGG or MetaCyc, so a group may be only a fragment of its pathway.

reaction | equation | compartment | EC | gene rule | PMID
GLCURS1: Alpha-glucuronidase, de-branching xylan | H2O + Xylan (4 backbone units, 1 glcur side chain) ⇌ D-Glucuronate + Xylotetraose | cytosol | - | - | -
XYLOS1: Exo-xylosidase | 3 H2O + Xylotetraose ⇌ 4 D-Xylose | cytosol | - | k141_74_89 or k141_7_13 | -
XYLOS2: Exo-xylosidase | 2 H2O + Xylotriose ⇌ 3 D-Xylose | cytosol | - | k141_74_89 or k141_7_13 | -
XYLOS3: Exo-xylosidase | H2O + Xylobiose ⇌ 2 D-Xylose | cytosol | - | k141_74_89 or k141_7_13 | -